One subsystem of KBase model GCF_000005845.2, a genome-scale metabolic model of Escherichia coli str. K-12 substr. MG1655: 12 reactions and 10 genes.
The model file names no subsystems; reactions are grouped by the subsystem or pathway that their identifiers have in BiGG, VMH, KEGG or MetaCyc, so a group may be only a fragment of its pathway.

1. ATP:pantothenate 4'-phosphotransferase, EC 2.7.1.33
   ATP + PAN ⇌ ADP + H+ + 4-phosphopantothenate  (cytosol)
   Genes: coaA [b3974]

2. (R)-4'-Phosphopantothenate:L-cysteine ligase, EC 6.3.2.5
   CTP + L-Cysteine + 4-phosphopantothenate → PPi + CMP + 2 H+ + (R)-4'-Phosphopantothenoyl-L-cysteine  (cytosol)
   Genes: dfp [b3639]

3. N-[(R)-4'-Phosphopantothenoyl]-L-cysteine carboxy-lyase, EC 4.1.1.36
   H+ + (R)-4'-Phosphopantothenoyl-L-cysteine → CO2 + Phosphopantetheine  (cytosol)
   Genes: dfp [b3639]

4. ATP:pantetheine-4'-phosphate adenylyltransferase, EC 2.7.7.3
   ATP + Phosphopantetheine ⇌ PPi + Dephospho-CoA  (cytosol)
   Genes: coaD [b3634]

5. ATP:dephospho-CoA 3'-phosphotransferase, EC 2.7.1.24
   ATP + Dephospho-CoA → ADP + CoA + H+  (cytosol)
   Genes: coaE [b0103]

6. (R)-4'-Phosphopantothenate:L-cysteine ligase, EC 6.3.2.5, 6.3.2.51
   ATP + L-Cysteine + 4-phosphopantothenate → PPi + AMP + 2 H+ + (R)-4'-Phosphopantothenoyl-L-cysteine  (cytosol)
   Genes: dfp [b3639]

7. (R)-Pantoate:NADP+ 2-oxidoreductase, EC 1.1.1.169
   NADP + Pantoate ⇌ NADPH + H+ + 2-Dehydropantoate  (cytosol)
   Genes: ilvC [b3774] or panE [b0425]

8. 5,10-Methylenetetrahydrofolate:3-methyl-2-oxobutanoate hydroxymethyltransferase, EC 2.1.2.11
   H2O + 3-Methyl-2-oxobutanoate + 5-10-Methylenetetrahydrofolate ⇌ Tetrahydrofolate + 2-Dehydropantoate  (cytosol)
   Genes: panB [b0134]

9. 2,3-Dihydroxy-3-methylbutanoate:NADP+ oxidoreductase (isomerizing), EC 1.1.1.86
   NADPH + H+ + ALCTT ⇌ NADP + 2,3-Dihydroxy-isovalerate  (cytosol)
   Genes: ilvC [b3774]

10. 2,3-Dihydroxy-3-methylbutanoate hydro-lyase, EC 4.2.1.9
   2,3-Dihydroxy-isovalerate → H2O + 3-Methyl-2-oxobutanoate  (cytosol)
   Genes: ilvD [b3771]

11. [Acyl-carrier-protein] 4'-pantetheine-phosphohydrolase, EC 3.1.4.14
   H2O + ACP → 2 H+ + Phosphopantetheine + apo-ACP  (cytosol)
   Genes: acpH [b0404]

12. CoA:apo-[acyl-carrier-protein] pantetheinephosphotransferase, EC 2.7.8.-, 2.7.8.7
   CoA + apo-ACP ⇌ Adenosine 3-5-bisphosphate + ACP  (cytosol)
   Genes: acpS [b2563]

Subsystem: Pantothenate and CoA biosynthesis